A KEGG organism pathway
Organism: Enterobacter hormaechei subsp. hoffmannii ECNIH3 (Prokaryotes > Bacteria > Enterobacteria > Enterobacter)
The steps and any description are KEGG's general ones. This genome's genes are matched to them by orthology.

Reaction sequence 1:
(1) Acetyl-[acyl-carrier protein] + Malonyl-[acyl-carrier protein] => Acetoacetyl-[acp]. Acetyl-[acyl-carrier protein] + Malonyl-[acyl-carrier protein] <=> Acetoacetyl-[acp] + CO2 + Acyl-carrier protein (R04355, EC 2.3.1.179, 2.3.1.41). Catalysed by 3-oxoacyl-[acyl-carrier-protein] synthase I: ECNIH3_15250, ECNIH3_20820; 3-oxoacyl-[acyl-carrier-protein] synthase II: ECNIH3_08255, ECNIH3_20835.
(2) Acetoacetyl-[acp] <=> (3R)-3-Hydroxybutanoyl-[acyl-carrier protein]. (3R)-3-Hydroxybutanoyl-[acyl-carrier protein] + NADP+ <=> Acetoacetyl-[acp] + NADPH + H+ (R04533, EC 1.1.1.100). Catalysed by 3-oxoacyl-[acyl-carrier protein] reductase: ECNIH3_05875, fabG (ECNIH3_08245), fabG (ECNIH3_20830).
(3) (3R)-3-Hydroxybutanoyl-[acyl-carrier protein] <=> But-2-enoyl-[acyl-carrier protein]. (3R)-3-Hydroxybutanoyl-[acyl-carrier protein] <=> But-2-enoyl-[acyl-carrier protein] + H2O (R04428, EC 4.2.1.59). Catalysed by 3-hydroxyacyl-[acyl-carrier protein] dehydratase / trans-2-decenoyl-[acyl-carrier protein] isomerase: ECNIH3_07670; 3-hydroxyacyl-[acyl-carrier-protein] dehydratase: ECNIH3_04105.
(4) But-2-enoyl-[acyl-carrier protein] <=> Butyryl-[acp]. Butyryl-[acp] + NAD+ <=> But-2-enoyl-[acyl-carrier protein] + NADH + H+ (R04429, EC 1.3.1.9). Catalysed by enoyl-[acyl-carrier protein] reductase I: ECNIH3_11635; enoyl-[acyl-carrier protein] reductase / trans-2-enoyl-CoA reductase (NAD+): ECNIH3_17630. Alternatively: Butyryl-[acp] + NADP+ <=> But-2-enoyl-[acyl-carrier protein] + NADPH + H+ (R04430, EC 1.3.1.10). Catalysed by enoyl-[acyl-carrier protein] reductase I: ECNIH3_11635.
(5) Butyryl-[acp] + Malonyl-[acyl-carrier protein] => 3-Oxohexanoyl-[acp]. Butyryl-[acp] + Malonyl-[acyl-carrier protein] <=> 3-Oxohexanoyl-[acp] + CO2 + Acyl-carrier protein (R04952, EC 2.3.1.179, 2.3.1.41). Catalysed by 3-oxoacyl-[acyl-carrier-protein] synthase I: ECNIH3_15250, ECNIH3_20820; 3-oxoacyl-[acyl-carrier-protein] synthase II: ECNIH3_08255, ECNIH3_20835.
(6) 3-Oxohexanoyl-[acp] <=> (3R)-3-Hydroxyhexanoyl-[acyl-carrier protein]. (3R)-3-Hydroxyhexanoyl-[acyl-carrier protein] + NADP+ <=> 3-Oxohexanoyl-[acp] + NADPH + H+ (R04953, EC 1.1.1.100). Catalysed by 3-oxoacyl-[acyl-carrier protein] reductase: ECNIH3_05875, fabG.
(7) (3R)-3-Hydroxyhexanoyl-[acyl-carrier protein] <=> trans-Hex-2-enoyl-[acp]. (3R)-3-Hydroxyhexanoyl-[acyl-carrier protein] <=> trans-Hex-2-enoyl-[acp] + H2O (R04954, EC 4.2.1.59). Catalysed by 3-hydroxyacyl-[acyl-carrier protein] dehydratase / trans-2-decenoyl-[acyl-carrier protein] isomerase: ECNIH3_07670; 3-hydroxyacyl-[acyl-carrier-protein] dehydratase: ECNIH3_04105.
(8) trans-Hex-2-enoyl-[acp] <=> Hexanoyl-[acp]. Hexanoyl-[acp] + NAD+ <=> trans-Hex-2-enoyl-[acp] + NADH + H+ (R04955, EC 1.3.1.9). Catalysed by enoyl-[acyl-carrier protein] reductase I: ECNIH3_11635; enoyl-[acyl-carrier protein] reductase / trans-2-enoyl-CoA reductase (NAD+): ECNIH3_17630. Alternatively: Hexanoyl-[acp] + NADP+ <=> trans-Hex-2-enoyl-[acp] + NADPH + H+ (R04956, EC 1.3.1.10). Catalysed by enoyl-[acyl-carrier protein] reductase I: ECNIH3_11635.
(9) Hexanoyl-[acp] + Malonyl-[acyl-carrier protein] => 3-Oxooctanoyl-[acp]. Hexanoyl-[acp] + Malonyl-[acyl-carrier protein] <=> 3-Oxooctanoyl-[acp] + CO2 + Acyl-carrier protein (R04957, EC 2.3.1.179, 2.3.1.41). Catalysed by 3-oxoacyl-[acyl-carrier-protein] synthase I: ECNIH3_15250, ECNIH3_20820; 3-oxoacyl-[acyl-carrier-protein] synthase II: ECNIH3_08255, ECNIH3_20835.
(10) 3-Oxooctanoyl-[acp] <=> (3R)-3-Hydroxyoctanoyl-[acyl-carrier protein]. (3R)-3-Hydroxyoctanoyl-[acyl-carrier protein] + NADP+ <=> 3-Oxooctanoyl-[acp] + NADPH + H+ (R04536, EC 1.1.1.100). Catalysed by 3-oxoacyl-[acyl-carrier protein] reductase: ECNIH3_05875, fabG.
(11) (3R)-3-Hydroxyoctanoyl-[acyl-carrier protein] <=> trans-Oct-2-enoyl-[acp]. (3R)-3-Hydroxyoctanoyl-[acyl-carrier protein] <=> trans-Oct-2-enoyl-[acp] + H2O (R04537, EC 4.2.1.59). Catalysed by 3-hydroxyacyl-[acyl-carrier protein] dehydratase / trans-2-decenoyl-[acyl-carrier protein] isomerase: ECNIH3_07670; 3-hydroxyacyl-[acyl-carrier-protein] dehydratase: ECNIH3_04105.
(12) trans-Oct-2-enoyl-[acp] <=> Octanoyl-[acp]. Octanoyl-[acp] + NAD+ <=> trans-Oct-2-enoyl-[acp] + NADH + H+ (R04958, EC 1.3.1.9). Catalysed by enoyl-[acyl-carrier protein] reductase I: ECNIH3_11635; enoyl-[acyl-carrier protein] reductase / trans-2-enoyl-CoA reductase (NAD+): ECNIH3_17630. Alternatively: Octanoyl-[acp] + NADP+ <=> trans-Oct-2-enoyl-[acp] + NADPH + H+ (R04959, EC 1.3.1.10). Catalysed by enoyl-[acyl-carrier protein] reductase I: ECNIH3_11635.
(13) Octanoyl-[acp] + Malonyl-[acyl-carrier protein] => 3-Oxodecanoyl-[acp]. Octanoyl-[acp] + Malonyl-[acyl-carrier protein] <=> 3-Oxodecanoyl-[acp] + CO2 + Acyl-carrier protein (R04960, EC 2.3.1.179, 2.3.1.41). Catalysed by 3-oxoacyl-[acyl-carrier-protein] synthase I: ECNIH3_15250, ECNIH3_20820; 3-oxoacyl-[acyl-carrier-protein] synthase II: ECNIH3_08255, ECNIH3_20835.
(14) 3-Oxodecanoyl-[acp] <=> (3R)-3-Hydroxydecanoyl-[acyl-carrier protein]. (3R)-3-Hydroxydecanoyl-[acyl-carrier protein] + NADP+ <=> 3-Oxodecanoyl-[acp] + NADPH (R04534, EC 1.1.1.100). Catalysed by 3-oxoacyl-[acyl-carrier protein] reductase: ECNIH3_05875, fabG.
(15) (3R)-3-Hydroxydecanoyl-[acyl-carrier protein] <=> trans-Dec-2-enoyl-[acp]. (3R)-3-Hydroxydecanoyl-[acyl-carrier protein] <=> trans-Dec-2-enoyl-[acp] + H2O (R04535, EC 4.2.1.59). Catalysed by 3-hydroxyacyl-[acyl-carrier protein] dehydratase / trans-2-decenoyl-[acyl-carrier protein] isomerase: ECNIH3_07670; 3-hydroxyacyl-[acyl-carrier-protein] dehydratase: ECNIH3_04105.
(16) trans-Dec-2-enoyl-[acp] <=> Decanoyl-[acp]. Decanoyl-[acp] + NAD+ <=> trans-Dec-2-enoyl-[acp] + NADH + H+ (R04961, EC 1.3.1.9). Catalysed by enoyl-[acyl-carrier protein] reductase I: ECNIH3_11635; enoyl-[acyl-carrier protein] reductase / trans-2-enoyl-CoA reductase (NAD+): ECNIH3_17630. Alternatively: Decanoyl-[acp] + NADP+ <=> trans-Dec-2-enoyl-[acp] + NADPH + H+ (R04962, EC 1.3.1.10). Catalysed by enoyl-[acyl-carrier protein] reductase I: ECNIH3_11635.
(17) Decanoyl-[acp] + Malonyl-[acyl-carrier protein] => 3-Oxododecanoyl-[acp]. Decanoyl-[acp] + Malonyl-[acyl-carrier protein] <=> 3-Oxododecanoyl-[acp] + CO2 + Acyl-carrier protein (R04963, EC 2.3.1.179, 2.3.1.41). Catalysed by 3-oxoacyl-[acyl-carrier-protein] synthase I: ECNIH3_15250, ECNIH3_20820; 3-oxoacyl-[acyl-carrier-protein] synthase II: ECNIH3_08255, ECNIH3_20835.
(18) 3-Oxododecanoyl-[acp] <=> (3R)-3-Hydroxydodecanoyl-[acyl-carrier protein]. (3R)-3-Hydroxydodecanoyl-[acyl-carrier protein] + NADP+ <=> 3-Oxododecanoyl-[acp] + NADPH + H+ (R04964, EC 1.1.1.100). Catalysed by 3-oxoacyl-[acyl-carrier protein] reductase: ECNIH3_05875, fabG.
(19) (3R)-3-Hydroxydodecanoyl-[acyl-carrier protein] <=> trans-Dodec-2-enoyl-[acp]. (3R)-3-Hydroxydodecanoyl-[acyl-carrier protein] <=> trans-Dodec-2-enoyl-[acp] + H2O (R04965, EC 4.2.1.59). Catalysed by 3-hydroxyacyl-[acyl-carrier protein] dehydratase / trans-2-decenoyl-[acyl-carrier protein] isomerase: ECNIH3_07670; 3-hydroxyacyl-[acyl-carrier-protein] dehydratase: ECNIH3_04105.
(20) trans-Dodec-2-enoyl-[acp] <=> Dodecanoyl-[acyl-carrier protein]. Dodecanoyl-[acyl-carrier protein] + NAD+ <=> trans-Dodec-2-enoyl-[acp] + NADH + H+ (R04724, EC 1.3.1.9). Catalysed by enoyl-[acyl-carrier protein] reductase I: ECNIH3_11635; enoyl-[acyl-carrier protein] reductase / trans-2-enoyl-CoA reductase (NAD+): ECNIH3_17630. Alternatively: Dodecanoyl-[acyl-carrier protein] + NADP+ <=> trans-Dodec-2-enoyl-[acp] + NADPH + H+ (R04725, EC 1.3.1.10). Catalysed by enoyl-[acyl-carrier protein] reductase I: ECNIH3_11635.
(21) Dodecanoyl-[acyl-carrier protein] + Malonyl-[acyl-carrier protein] => 3-Oxotetradecanoyl-[acp]. Dodecanoyl-[acyl-carrier protein] + Malonyl-[acyl-carrier protein] <=> 3-Oxotetradecanoyl-[acp] + CO2 + Acyl-carrier protein (R04726, EC 2.3.1.179, 2.3.1.41). Catalysed by 3-oxoacyl-[acyl-carrier-protein] synthase I: ECNIH3_15250, ECNIH3_20820; 3-oxoacyl-[acyl-carrier-protein] synthase II: ECNIH3_08255, ECNIH3_20835.
(22) 3-Oxotetradecanoyl-[acp] <=> (3R)-3-Hydroxytetradecanoyl-[acyl-carrier protein]. (3R)-3-Hydroxytetradecanoyl-[acyl-carrier protein] + NADP+ <=> 3-Oxotetradecanoyl-[acp] + NADPH + H+ (R04566, EC 1.1.1.100). Catalysed by 3-oxoacyl-[acyl-carrier protein] reductase: ECNIH3_05875, fabG.
(23) (3R)-3-Hydroxytetradecanoyl-[acyl-carrier protein] <=> trans-Tetradec-2-enoyl-[acp]. (3R)-3-Hydroxytetradecanoyl-[acyl-carrier protein] <=> trans-Tetradec-2-enoyl-[acp] + H2O (R04568, EC 4.2.1.59). Catalysed by 3-hydroxyacyl-[acyl-carrier protein] dehydratase / trans-2-decenoyl-[acyl-carrier protein] isomerase: ECNIH3_07670; 3-hydroxyacyl-[acyl-carrier-protein] dehydratase: ECNIH3_04105.
(24) trans-Tetradec-2-enoyl-[acp] <=> Tetradecanoyl-[acp]. Tetradecanoyl-[acp] + NAD+ <=> trans-Tetradec-2-enoyl-[acp] + NADH + H+ (R04966, EC 1.3.1.9). Catalysed by enoyl-[acyl-carrier protein] reductase I: ECNIH3_11635; enoyl-[acyl-carrier protein] reductase / trans-2-enoyl-CoA reductase (NAD+): ECNIH3_17630. Alternatively: Tetradecanoyl-[acp] + NADP+ <=> trans-Tetradec-2-enoyl-[acp] + NADPH + H+ (R04967, EC 1.3.1.10). Catalysed by enoyl-[acyl-carrier protein] reductase I: ECNIH3_11635.
(25) Tetradecanoyl-[acp] + Malonyl-[acyl-carrier protein] => 3-Oxohexadecanoyl-[acp]. Tetradecanoyl-[acp] + Malonyl-[acyl-carrier protein] <=> 3-Oxohexadecanoyl-[acp] + CO2 + Acyl-carrier protein (R04968, EC 2.3.1.179, 2.3.1.41). Catalysed by 3-oxoacyl-[acyl-carrier-protein] synthase I: ECNIH3_15250, ECNIH3_20820; 3-oxoacyl-[acyl-carrier-protein] synthase II: ECNIH3_08255, ECNIH3_20835.
(26) 3-Oxohexadecanoyl-[acp] <=> (3R)-3-Hydroxypalmitoyl-[acyl-carrier protein]. (3R)-3-Hydroxypalmitoyl-[acyl-carrier protein] + NADP+ <=> 3-Oxohexadecanoyl-[acp] + NADPH + H+ (R04543, EC 1.1.1.100). Catalysed by 3-oxoacyl-[acyl-carrier protein] reductase: ECNIH3_05875, fabG.
(27) (3R)-3-Hydroxypalmitoyl-[acyl-carrier protein] <=> trans-Hexadec-2-enoyl-[acp]. (3R)-3-Hydroxypalmitoyl-[acyl-carrier protein] <=> trans-Hexadec-2-enoyl-[acp] + H2O (R04544, EC 4.2.1.59). Catalysed by 3-hydroxyacyl-[acyl-carrier protein] dehydratase / trans-2-decenoyl-[acyl-carrier protein] isomerase: ECNIH3_07670; 3-hydroxyacyl-[acyl-carrier-protein] dehydratase: ECNIH3_04105.
(28) trans-Hexadec-2-enoyl-[acp] <=> Hexadecanoyl-[acp]. Hexadecanoyl-[acp] + NAD+ <=> trans-Hexadec-2-enoyl-[acp] + NADH + H+ (R04969, EC 1.3.1.9). Catalysed by enoyl-[acyl-carrier protein] reductase I: ECNIH3_11635; enoyl-[acyl-carrier protein] reductase / trans-2-enoyl-CoA reductase (NAD+): ECNIH3_17630. Alternatively: Hexadecanoyl-[acp] + NADP+ <=> trans-Hexadec-2-enoyl-[acp] + NADPH + H+ (R04970, EC 1.3.1.10). Catalysed by enoyl-[acyl-carrier protein] reductase I: ECNIH3_11635.

Reaction sequence 2 (genes listed for only part of it):
(1) Acetyl-CoA <=> Malonyl-CoA. ATP + Acetyl-CoA + HCO3- <=> ADP + Orthophosphate + Malonyl-CoA (R00742, EC 6.4.1.2). Catalysed by acetyl-CoA carboxylase, biotin carboxylase subunit: ECNIH3_19815; acetyl-CoA carboxylase carboxyl transferase subunit alpha: ECNIH3_04130; acetyl-CoA carboxylase carboxyl transferase subunit beta: ECNIH3_15215; acetyl-CoA carboxylase biotin carboxyl carrier protein: ECNIH3_19810.
(2) Malonyl-CoA => Malonyl-[acyl-carrier protein]. Malonyl-CoA + Acyl-carrier protein <=> CoA + Malonyl-[acyl-carrier protein] (R01626, EC 2.3.1.39). Catalysed by [acyl-carrier-protein] S-malonyltransferase: ECNIH3_08240.
(3) From the substrate of step 1: Acetyl-CoA => Acetyl-[acyl-carrier protein]. Reaction R01624. No gene is listed for this step.
(4) Acetyl-[acyl-carrier protein] + Malonyl-[acyl-carrier protein] => Acetoacetyl-[acp]. Reaction R04355 (ECNIH3_15250, ECNIH3_20820, ECNIH3_08255, ECNIH3_20835), as in step 1 of reaction sequence 1.
* Alternative to steps 3-4: Acetyl-CoA + Malonyl-[acyl-carrier protein] => Acetoacetyl-[acp]. Acetyl-CoA + Malonyl-[acyl-carrier protein] <=> Acetoacetyl-[acp] + CoA + CO2 (R10707, EC 2.3.1.180). Catalysed by 3-oxoacyl-[acyl-carrier-protein] synthase III: ECNIH3_08235.

Further reactions:
* Hexadecanoic acid => Palmitoyl-CoA. ATP + Hexadecanoic acid + CoA <=> AMP + Palmitoyl-CoA + Diphosphate (R01280, EC 6.2.1.3). Catalysed by long-chain-fatty-acid---CoA ligase: ECNIH3_12715.
* Acyl-[acyl-carrier protein] + Malonyl-[acyl-carrier protein] => 3-Oxoacyl-[acyl-carrier protein]. Acyl-[acyl-carrier protein] + Malonyl-[acyl-carrier protein] <=> 3-Oxoacyl-[acyl-carrier protein] + CO2 + Acyl-carrier protein (R02768, EC 2.3.1.179, 2.3.1.41). Catalysed by 3-oxoacyl-[acyl-carrier-protein] synthase I: ECNIH3_15250, ECNIH3_20820; 3-oxoacyl-[acyl-carrier-protein] synthase II: ECNIH3_08255, ECNIH3_20835.
* 3-Oxoacyl-[acyl-carrier protein] <=> (3R)-3-Hydroxyacyl-[acyl-carrier protein]. (3R)-3-Hydroxyacyl-[acyl-carrier protein] + NADP+ <=> 3-Oxoacyl-[acyl-carrier protein] + NADPH + H+ (R02767, EC 1.1.1.100). Catalysed by 3-oxoacyl-[acyl-carrier protein] reductase: ECNIH3_05875, fabG.
* (3R)-3-Hydroxyacyl-[acyl-carrier protein] <=> trans-2,3-Dehydroacyl-[acyl-carrier protein]. (3R)-3-Hydroxyacyl-[acyl-carrier protein] <=> trans-2,3-Dehydroacyl-[acyl-carrier protein] + H2O (R10208, EC 4.2.1.59). Catalysed by 3-hydroxyacyl-[acyl-carrier protein] dehydratase / trans-2-decenoyl-[acyl-carrier protein] isomerase: ECNIH3_07670; 3-hydroxyacyl-[acyl-carrier-protein] dehydratase: ECNIH3_04105.
* trans-2,3-Dehydroacyl-[acyl-carrier protein] <=> Acyl-[acyl-carrier protein]. Acyl-[acyl-carrier protein] + NAD+ <=> trans-2,3-Dehydroacyl-[acyl-carrier protein] + NADH + H+ (R01403, EC 1.3.1.9). Catalysed by enoyl-[acyl-carrier protein] reductase I: ECNIH3_11635; enoyl-[acyl-carrier protein] reductase / trans-2-enoyl-CoA reductase (NAD+): ECNIH3_17630.
* trans-2,3-Dehydroacyl-[acyl-carrier protein] <=> Acyl-[acyl-carrier protein]. Acyl-[acyl-carrier protein] + NADP+ <=> trans-2,3-Dehydroacyl-[acyl-carrier protein] + NADPH + H+ (R01404, EC 1.3.1.10). Catalysed by enoyl-[acyl-carrier protein] reductase I: ECNIH3_11635.
* Hexadecanoyl-[acp] + Malonyl-[acyl-carrier protein] => 3-Oxostearoyl-[acp]. Hexadecanoyl-[acp] + Malonyl-[acyl-carrier protein] <=> 3-Oxostearoyl-[acp] + Acyl-carrier protein + CO2 (R07762, EC 2.3.1.179, 2.3.1.41). Catalysed by 3-oxoacyl-[acyl-carrier-protein] synthase I: ECNIH3_15250, ECNIH3_20820; 3-oxoacyl-[acyl-carrier-protein] synthase II: ECNIH3_08255, ECNIH3_20835.
* 3-Oxostearoyl-[acp] <=> (3R)-3-Hydroxyoctadecanoyl-[acyl-carrier protein]. 3-Oxostearoyl-[acp] + NADPH + H+ <=> (3R)-3-Hydroxyoctadecanoyl-[acyl-carrier protein] + NADP+ (R07763, EC 1.1.1.100). Catalysed by 3-oxoacyl-[acyl-carrier protein] reductase: ECNIH3_05875, fabG.
* (3R)-3-Hydroxyoctadecanoyl-[acyl-carrier protein] <=> (2E)-Octadecenoyl-[acp]. (3R)-3-Hydroxyoctadecanoyl-[acyl-carrier protein] <=> (2E)-Octadecenoyl-[acp] + H2O (R07764, EC 2.3.1.-, 4.2.1.-). Catalysed by 3-hydroxyacyl-[acyl-carrier-protein] dehydratase: ECNIH3_04105.
* (2E)-Octadecenoyl-[acp] <=> Octadecanoyl-[acyl-carrier protein]. (2E)-Octadecenoyl-[acp] + NADH + H+ <=> Octadecanoyl-[acyl-carrier protein] + NAD+ (R07765, EC 1.3.1.9). Catalysed by enoyl-[acyl-carrier protein] reductase I: ECNIH3_11635.
* trans-Dec-2-enoyl-[acp] <=> cis-Dec-3-enoyl-[acp] (R07639, EC 5.3.3.14). Catalysed by 3-hydroxyacyl-[acyl-carrier protein] dehydratase / trans-2-decenoyl-[acyl-carrier protein] isomerase: ECNIH3_07670.
* Long-chain fatty acid => Long-chain acyl-CoA. ATP + Long-chain fatty acid + CoA <=> AMP + Diphosphate + Long-chain acyl-CoA (R00390, EC 6.2.1.3). Catalysed by long-chain-fatty-acid---CoA ligase: ECNIH3_12715.

Compounds on the reference map, across all species:
Acetyl-CoA; Malonyl-CoA; Palmitoyl-CoA; Acyl-[acyl-carrier protein]; Acyl-carrier protein; Hexadecanoic acid; Malonate; Long-chain fatty acid; 3-Oxoacyl-[acyl-carrier protein]; trans-2,3-Dehydroacyl-[acyl-carrier protein]; (9Z)-Octadecenoic acid; Oleoyl-[acyl-carrier protein]; Malonyl-[acyl-carrier protein]; (3R)-3-Hydroxyacyl-[acyl-carrier protein]; Octadecanoic acid; Decanoic acid; Dodecanoic acid; Long-chain acyl-CoA; Acetyl-[acyl-carrier protein]; Octadecanoyl-[acyl-carrier protein]; cis-Dec-3-enoyl-[acp]; But-2-enoyl-[acyl-carrier protein]; (3R)-3-Hydroxybutanoyl-[acyl-carrier protein]; (3R)-3-Hydroxydecanoyl-[acyl-carrier protein]; (3R)-3-Hydroxyoctanoyl-[acyl-carrier protein]; (3R)-3-Hydroxypalmitoyl-[acyl-carrier protein]; (3R)-3-Hydroxytetradecanoyl-[acyl-carrier protein]; Dodecanoyl-[acyl-carrier protein]; Acetoacetyl-[acp]; Butyryl-[acp]; 3-Oxohexanoyl-[acp]; (3R)-3-Hydroxyhexanoyl-[acyl-carrier protein]; trans-Hex-2-enoyl-[acp]; Hexanoyl-[acp]; 3-Oxooctanoyl-[acp]; trans-Oct-2-enoyl-[acp]; Octanoyl-[acp]; 3-Oxodecanoyl-[acp]; trans-Dec-2-enoyl-[acp]; Decanoyl-[acp]; 3-Oxododecanoyl-[acp]; (3R)-3-Hydroxydodecanoyl-[acyl-carrier protein]; trans-Dodec-2-enoyl-[acp]; 3-Oxotetradecanoyl-[acp]; trans-Tetradec-2-enoyl-[acp]; Tetradecanoyl-[acp]; 3-Oxohexadecanoyl-[acp]; trans-Hexadec-2-enoyl-[acp]; Hexadecanoyl-[acp]; Octanoic acid; Tetradecanoic acid; (9Z)-Hexadecenoic acid; 3-Oxostearoyl-[acp]; (3R)-3-Hydroxyoctadecanoyl-[acyl-carrier protein]; (2E)-Octadecenoyl-[acp]; Hexadecenoyl-[acyl-carrier protein]; Long-chain acyl-[acyl-carrier protein]; n-7 Unsaturated acyl-[acyl-carrier protein]

The pathway described above: Fatty acid biosynthesis - Enterobacter hormaechei subsp. hoffmannii ECNIH3
KEGG pathway ecla00061
Class: Metabolism > Lipid metabolism

Modules complete in this genome:
* beta-Oxidation, acyl-CoA synthesis (M00086)
* Fatty acid biosynthesis, initiation (M00082)
* Fatty acid biosynthesis, elongation (M00083)

Related pathways:
* Citrate cycle (TCA cycle); Fatty acid degradation; Mycolic acid biosynthesis; beta-Alanine metabolism; Glycerolipid metabolism; Glycerophospholipid metabolism; Pyruvate metabolism; Lipoic acid metabolism
